One subsystem of AGORA 1.03 Bacteroides coprophilus DSM 18228, a genome-scale metabolic model of Bacteroides coprophilus DSM 18228: 8 reactions and 11 genes.

reaction | equation | compartment | EC | gene rule | PMID
4-amino-5-hydroxymethyl-2-methylpyrimidine synthetase | 5-amino-1-(5-phospho-D-ribosyl)imidazole + H2O -> 4-Amino-5-hydroxymethyl-2-methylpyrimidine + glycolaldehyde + 0.5 O2 + phosphate | cytosol | - | 547042.5.peg.1272 | -
hydroxymethylpyrimidine kinase (ATP) | 4-Amino-5-hydroxymethyl-2-methylpyrimidine + ATP -> 4-Amino-2-methyl-5-phosphomethylpyrimidine + ADP + H+ | cytosol | 2.7.1.49 | 547042.5.peg.715 and 547042.5.peg.716 | -
phosphomethylpyrimidine kinase | 4-Amino-2-methyl-5-phosphomethylpyrimidine + ATP -> 2-Methyl-4-amino-5-hydroxymethylpyrimidine diphosphate + ADP | cytosol | 2.7.4.7 | 547042.5.peg.715 and 547042.5.peg.716 | -
thiamine-phosphate diphosphorylase | 2-Methyl-4-amino-5-hydroxymethylpyrimidine diphosphate + 4-Methyl-5-(2-phosphoethyl)-thiazole + H+ -> Diphosphate + Thiamin monophosphate | cytosol | 2.5.1.3 | 547042.5.peg.1269 or 547042.5.peg.1274 | -
thiamine-phosphate kinase | ATP + Thiamin monophosphate -> ADP + Thiamine diphosphate | cytosol | 2.7.4.16 | 547042.5.peg.1170 | -
4-amino-2-methyl-5-phosphomethylpyrimidine synthetase | 5-amino-1-(5-phospho-D-ribosyl)imidazole + H2O + NAD+ -> 4-Amino-2-methyl-5-phosphomethylpyrimidine + 2 Formate + 3 H+ + NADH | cytosol | - | 547042.5.peg.1272 | -
thiazole phosphate synthesis | ATP + L-cysteine + 1-deoxy-D-xylulose 5-phosphate + L-tyrosine -> 4-Hydroxy-benzyl alcohol + 4-Methyl-5-(2-phosphoethyl)-thiazole + L-alanine + AMP + CO2 + H2O + H+ + Diphosphate | cytosol | - | 547042.5.peg.1270 and 547042.5.peg.1271 and 547042.5.peg.1273 and 547042.5.peg.1439 | -
Thiamin Pyrophosphokinase (Ec 2.7.6.2) | ATP + Thiamin -> AMP + H+ + Thiamine diphosphate | cytosol | 2.7.6.2 | 547042.5.peg.460 | -

Subsystem: Thiamine metabolism